alpha-Linolenic acid metabolism in Starkeya novella (strain ATCC 8093 / DSM 506 / CCM 1077 / IAM 12100 / NBRC 12443 / NCIB 9113)
Subsystem of Path2Models BMID000000140370, a genome-scale metabolic model of Starkeya novella (strain ATCC 8093 / DSM 506 / CCM 1077 / IAM 12100 / NBRC 12443 / NCIB 9113). It holds 4 reactions and 7 genes.
The model assigns no subsystems; reactions are grouped by the KEGG pathway of their KEGG reaction, so a group may be only a fragment of its pathway. Arrows are two-way because the pipeline did not curate directions.

- H2O + OPC4-trans-2-enoyl-CoA <-> OPC4-3-hydroxyacyl-CoA in the intracellular. R07897 (EC 4.2.1.17, 4.2.1.74), encoded by MetaCyc_GCS4_588_MONOMER or MetaCyc_GCS4_974_MONOMER or MetaCyc_GCS4_1667_MONOMER or MetaCyc_GCS4_2569_MONOMER or MetaCyc_GCS4_3691_MONOMER or MetaCyc_GCS4_4144_MONOMER. KEGG R07897.
- H2O + jasmonoyl-CoA <-> H(+) + CoA + (+)-7-iso-jasmonate in the intracellular. R07902 (EC 3.1.2.20, 3.2.1.-), encoded by MetaCyc_GCS4_3459_MONOMER. KEGG R07902.
- H2O + OPC8-trans-2-enoyl-CoA <-> OPC8-3-hydroxyacyl-CoA in the intracellular. R07889 (EC 4.2.1.17, 4.2.1.74), encoded by MetaCyc_GCS4_588_MONOMER or MetaCyc_GCS4_974_MONOMER or MetaCyc_GCS4_1667_MONOMER or MetaCyc_GCS4_2569_MONOMER or MetaCyc_GCS4_3691_MONOMER or MetaCyc_GCS4_4144_MONOMER. KEGG R07889.
- H2O + OPC6-trans-2-enoyl-CoA <-> OPC6-3-hydroxyacyl-CoA in the intracellular. R07893 (EC 4.2.1.17, 4.2.1.74), encoded by MetaCyc_GCS4_588_MONOMER or MetaCyc_GCS4_974_MONOMER or MetaCyc_GCS4_1667_MONOMER or MetaCyc_GCS4_2569_MONOMER or MetaCyc_GCS4_3691_MONOMER or MetaCyc_GCS4_4144_MONOMER. KEGG R07893.